One subsystem of Path2Models BMID000000142679, a genome-scale metabolic model of Desulfomonile tiedjei (strain ATCC 49306 / DSM 6799 / DCB-1): 2 reactions and 2 genes.
The model assigns no subsystems; reactions are grouped by the KEGG pathway of their KEGG reaction, so a group may be only a fragment of its pathway. Arrows are two-way because the pipeline did not curate directions.

reaction | equation | compartment | EC | gene rule | PMID
acyl-CoA:1-acyl-sn-glycerol-3-phosphate 2-O-acyltransferase | a 1,2-diacylglycerol-3-phosphate + CoA ⇌ 1-acyl-sn-glycerol 3-phosphate + acyl-CoA | intracellular | 2.3.1.51 | Desti_2718 | -
acyl-CoA:sn-glycerol-3-phosphate 1-O-acyltransferase | CoA + 1-acyl-sn-glycerol 3-phosphate ⇌ acyl-CoA + sn-glycerol 3-phosphate(2-) | intracellular | 2.3.1.15 | Desti_1120 | -

Subsystem: Glycerolipid metabolism